A KEGG organism pathway
Organism: Rhodococcus sp. WAY2 (Prokaryotes > Bacteria > Actinomycetota > Rhodococcus)
Projected from a reference pathway through KEGG orthologs, so not all of it need apply to this organism.
Only part of this genome's gene assignments is listed here.

Genes
- GFS60_05448: Exodeoxyribonuclease III [K01142; EC 3.1.11.2]
- nfo (GFS60_01839): deoxyribonuclease IV [K01151; EC 3.1.21.2]
- GFS60_04006: Methylated-DNA--protein-cysteine methyltransferase [K01247; EC 3.2.2.21]
- ligA (GFS60_05677): DNA ligase (NAD+) [K01972; EC 6.5.1.2]
- polA (GFS60_02776): DNA polymerase I [K02335; EC 2.7.7.7]
- mutY (GFS60_00785): A/G-specific adenine glycosylase [K03575; EC 3.2.2.31]
- ung (GFS60_05723): uracil-DNA glycosylase [K03648; EC 3.2.2.27]
- mag (GFS60_02825): DNA-3-methyladenine glycosylase [K03652; EC 3.2.2.21]
- mutM (GFS60_01511): formamidopyrimidine-DNA glycosylase [K10563; EC 3.2.2.23, 4.2.99.18]
- mutM (GFS60_05734): formamidopyrimidine-DNA glycosylase [K10563; EC 3.2.2.23, 4.2.99.18]

This pathway is Base excision repair - Rhodococcus sp. WAY2.
KEGG pathway rhwy03410
Class: Genetic Information Processing > Replication and repair
